A KEGG organism pathway
Organism: Magnetovirga frankeli (Prokaryotes > Bacteria > other Gammaproteobacteria > Magnetovirga)
Projected from a reference pathway through KEGG orthologs, so not all of it need apply to this organism.
Only part of this genome's gene assignments is listed here.

Reaction sequence 1
(1) beta-D-Glucose 6-phosphate <=> D-Glucono-1,5-lactone 6-phosphate. beta-D-Glucose 6-phosphate + NADP+ <=> D-Glucono-1,5-lactone 6-phosphate + NADPH + H+ (R02736, EC 1.1.1.363, 1.1.1.49). Catalysed by glucose-6-phosphate 1-dehydrogenase: zwf (D5125_02305). Alternatively: beta-D-Glucose 6-phosphate + NAD+ <=> D-Glucono-1,5-lactone 6-phosphate + NADH + H+ (R10907, EC 1.1.1.363). Catalysed by glucose-6-phosphate 1-dehydrogenase: zwf.
(2) D-Glucono-1,5-lactone 6-phosphate <=> 6-Phospho-D-gluconate. D-Glucono-1,5-lactone 6-phosphate + H2O <=> 6-Phospho-D-gluconate (R02035, EC 3.1.1.31). Catalysed by 6-phosphogluconolactonase: pgl (D5125_07425).
(3) 6-Phospho-D-gluconate <=> D-Ribulose 5-phosphate. 6-Phospho-D-gluconate + NADP+ <=> D-Ribulose 5-phosphate + CO2 + NADPH + H+ (R01528, EC 1.1.1.44). Catalysed by 6-phosphogluconate dehydrogenase: gnd (D5125_02310). Alternatively: 6-Phospho-D-gluconate + NAD+ <=> D-Ribulose 5-phosphate + CO2 + NADH + H+ (R10221, EC 1.1.1.343). Catalysed by 6-phosphogluconate dehydrogenase: gnd.

Reaction sequence 2 (genes listed for only part of it)
(1) beta-D-Glucose 6-phosphate <=> D-Glucono-1,5-lactone 6-phosphate. Reaction R02736 (zwf), as in step 1 of reaction sequence 1. Alternatively: Reaction R10907 (zwf), as in step 1 of reaction sequence 1.
(2) D-Glucono-1,5-lactone 6-phosphate <=> 6-Phospho-D-gluconate. Reaction R02035 (pgl), as in step 2 of reaction sequence 1.
(3) 6-Phospho-D-gluconate <=> D-Ribulose 5-phosphate. Reaction R01528 (gnd), as in step 3 of reaction sequence 1. Alternatively: Reaction R10221 (gnd), as in step 3 of reaction sequence 1.
(4) D-Ribulose 5-phosphate <=> D-Xylulose 5-phosphate (R01529, EC 5.1.3.1). Catalysed by ribulose-phosphate 3-epimerase: rpe (D5125_05685).
(5) From the product of step 3: D-Ribulose 5-phosphate <=> D-Ribose 5-phosphate. D-Ribose 5-phosphate <=> D-Ribulose 5-phosphate (R01056, EC 5.3.1.6). Catalysed by ribose 5-phosphate isomerase A: rpiA (D5125_08370).
(6) D-Ribose 5-phosphate + D-Xylulose 5-phosphate <=> Sedoheptulose 7-phosphate + D-Glyceraldehyde 3-phosphate. Sedoheptulose 7-phosphate + D-Glyceraldehyde 3-phosphate <=> D-Ribose 5-phosphate + D-Xylulose 5-phosphate (R01641, EC 2.2.1.1). Catalysed by transketolase: tkt (D5125_09470).
(7) Sedoheptulose 7-phosphate + D-Glyceraldehyde 3-phosphate <=> D-Erythrose 4-phosphate + D-Fructose 6-phosphate. Reaction R08575.
(8) D-Erythrose 4-phosphate + D-Xylulose 5-phosphate <=> D-Fructose 6-phosphate + D-Glyceraldehyde 3-phosphate. D-Fructose 6-phosphate + D-Glyceraldehyde 3-phosphate <=> D-Erythrose 4-phosphate + D-Xylulose 5-phosphate (R01067, EC 2.2.1.1). Catalysed by transketolase: tkt.
(9) D-Fructose 6-phosphate <=> alpha-D-Glucose 6-phosphate. alpha-D-Glucose 6-phosphate <=> D-Fructose 6-phosphate (R13199, EC 5.3.1.9). Catalysed by glucose-6-phosphate isomerase: pgi (D5125_16805).
(10) alpha-D-Glucose 6-phosphate <=> beta-D-Glucose 6-phosphate (R02739, EC 5.3.1.9). Catalysed by glucose-6-phosphate isomerase: pgi.

Further reactions
- Acetyl-CoA <=> Malonyl-CoA. ATP + Acetyl-CoA + HCO3- <=> ADP + Orthophosphate + Malonyl-CoA (R00742, EC 6.4.1.2). Catalysed by acetyl-CoA carboxylase, biotin carboxylase subunit: accC (D5125_06435).
- Succinate <=> Fumarate. Quinone + Succinate <=> Hydroquinone + Fumarate (R02164, EC 1.3.5.1). Catalysed by succinate dehydrogenase flavoprotein subunit: sdhA (D5125_06260); succinate dehydrogenase cytochrome b subunit: sdhC (D5125_06270); succinate dehydrogenase membrane anchor subunit: sdhD (D5125_06265).
- Pyruvate <=> Phosphoenolpyruvate. ATP + Pyruvate + H2O <=> AMP + Phosphoenolpyruvate + Orthophosphate (R00199, EC 2.7.9.2). Catalysed by pyruvate, water dikinase: ppsA (D5125_12435).
- Pyruvate <=> Oxaloacetate. ATP + Pyruvate + HCO3- <=> ADP + Orthophosphate + Oxaloacetate (R00344, EC 6.4.1.1). Catalysed by pyruvate carboxylase subunit B: oadA (D5125_08435).
- Succinate <=> Succinyl-CoA. ATP + Succinate + CoA <=> ADP + Orthophosphate + Succinyl-CoA (R00405, EC 6.2.1.5). Catalysed by succinyl-CoA synthetase alpha subunit: sucD (D5125_06920); succinyl-CoA synthetase beta subunit: sucC (D5125_06925).
- 2-Oxoglutarate <=> Isocitrate. Isocitrate + NADP+ <=> 2-Oxoglutarate + CO2 + NADPH + H+ (R00267, EC 1.1.1.42). Catalysed by isocitrate dehydrogenase: icd (D5125_10250).
- Isocitrate <=> cis-Aconitate. Isocitrate <=> cis-Aconitate + H2O (R01900, EC 4.2.1.3). Catalysed by aconitate hydratase 2 / 2-methylisocitrate dehydratase: acnB (D5125_01715).
- cis-Aconitate <=> Citrate. Citrate <=> cis-Aconitate + H2O (R01325, EC 4.2.1.3). Catalysed by aconitate hydratase 2 / 2-methylisocitrate dehydratase: acnB.
- Oxaloacetate + Acetyl-CoA <=> Citrate. Citrate + CoA <=> Acetyl-CoA + H2O + Oxaloacetate (R00351, EC 2.3.3.5). Catalysed by 2-methylcitrate synthase: prpC (D5125_15600).
- Isocitrate <=> Oxalosuccinate. Isocitrate + NADP+ <=> Oxalosuccinate + NADPH + H+ (R01899, EC 1.1.1.42). Catalysed by isocitrate dehydrogenase: icd.
- Oxalosuccinate <=> 2-Oxoglutarate. Oxalosuccinate <=> 2-Oxoglutarate + CO2 (R00268, EC 1.1.1.42). Catalysed by isocitrate dehydrogenase: icd.
- 2-Oxoglutarate <=> L-Glutamate. L-Glutamate + NADP+ + H2O <=> 2-Oxoglutarate + Ammonia + NADPH + H+ (R00248, EC 1.4.1.4). Catalysed by glutamate dehydrogenase (NADP+): gdhA (D5125_07390).
- 3-Phospho-D-glyceroyl phosphate <=> D-Glyceraldehyde 3-phosphate. D-Glyceraldehyde 3-phosphate + Orthophosphate + NAD+ <=> 3-Phospho-D-glyceroyl phosphate + NADH + H+ (R01061, EC 1.2.1.12). Catalysed by glyceraldehyde 3-phosphate dehydrogenase (phosphorylating): gap (D5125_09480).
- 2-Phospho-D-glycerate <=> Phosphoenolpyruvate. 2-Phospho-D-glycerate <=> Phosphoenolpyruvate + H2O (R00658, EC 4.2.1.11). Catalysed by enolase 1/2/3: eno (D5125_16235).
- Acetyl phosphate <=> Acetyl-CoA. Acetyl-CoA + Orthophosphate <=> CoA + Acetyl phosphate (R00230, EC 2.3.1.8). Catalysed by phosphate acetyltransferase: pta (D5125_10225).
- Acetate <=> Acetyl-CoA. ATP + Acetate + CoA <=> AMP + Diphosphate + Acetyl-CoA (R00235, EC 6.2.1.1). Catalysed by acetyl-CoA synthetase: acs (D5125_13690).
- 10-Formyltetrahydrofolate <=> 5,10-Methenyltetrahydrofolate. 5,10-Methenyltetrahydrofolate + H2O <=> 10-Formyltetrahydrofolate + H+ (R01655, EC 3.5.4.9). Catalysed by methylenetetrahydrofolate dehydrogenase (NADP+) / methenyltetrahydrofolate cyclohydrolase: folD (D5125_11590).
- 5,10-Methenyltetrahydrofolate <=> 5,10-Methylenetetrahydrofolate. 5,10-Methylenetetrahydrofolate + NADP+ <=> 5,10-Methenyltetrahydrofolate + NADPH (R01220, EC 1.5.1.5). Catalysed by methylenetetrahydrofolate dehydrogenase (NADP+) / methenyltetrahydrofolate cyclohydrolase: folD.
- 5,10-Methylenetetrahydrofolate <=> 5-Methyltetrahydrofolate. 5-Methyltetrahydrofolate + NAD+ <=> 5,10-Methylenetetrahydrofolate + NADH + H+ (R07168, EC 1.5.1.54). Catalysed by methylenetetrahydrofolate reductase (NADH): metF (D5125_04180).
- 4-Phospho-L-aspartate <=> L-Aspartate 4-semialdehyde. L-Aspartate 4-semialdehyde + Orthophosphate + NADP+ <=> 4-Phospho-L-aspartate + NADPH + H+ (R02291, EC 1.2.1.11). Catalysed by aspartate-semialdehyde dehydrogenase: asd (D5125_12850), D5125_12855.
- L-2,4-Diaminobutanoate <=> N(gamma)-Acetyldiaminobutyrate. L-2,4-Diaminobutanoate + Acetyl-CoA <=> N(gamma)-Acetyldiaminobutyrate + CoA (R06978, EC 2.3.1.178). Catalysed by L-2,4-diaminobutyric acid acetyltransferase: ectA (D5125_01555).
- D-Fructose 6-phosphate <=> D-Fructose 1,6-bisphosphate. ATP + D-Fructose 6-phosphate <=> ADP + D-Fructose 1,6-bisphosphate (R00756, EC 2.7.1.11). Catalysed by ATP-dependent phosphofructokinase / diphosphate-dependent phosphofructokinase: D5125_06470.
- Sulfate <=> Adenylyl sulfate. ATP + Sulfate <=> Diphosphate + Adenylyl sulfate (R00529, EC 2.7.7.4). Catalysed by sulfate adenylyltransferase: sat (D5125_12565).
- Adenylyl sulfate <=> 3'-Phosphoadenylyl sulfate. ATP + Adenylyl sulfate <=> ADP + 3'-Phosphoadenylyl sulfate (R00509, EC 2.7.1.25). Catalysed by adenylylsulfate kinase: cysC (D5125_11240).
- Adenylyl sulfate <=> Sulfite. AMP + Sulfite + FAD <=> Adenylyl sulfate + FADH2 (R08553, EC 1.8.99.2). Catalysed by adenylylsulfate reductase, subunit B: aprB (D5125_08065).
- Sulfite <=> Protein-trisulfide. Protein-trisulfide + NAD+ + 3 H2O <=> Protein dithiol + Sulfite + NADH + H+ (R00861, EC 1.8.1.22). Catalysed by dissimilatory sulfite reductase alpha subunit: dsrA (D5125_09855).
- Protein-trisulfide <=> Hydrogen sulfide. Hydrogen sulfide + Protein dithiol + 2 p-Benzoquinone <=> Protein-trisulfide + 2 Hydroquinone (R13227, EC 1.8.5.10). Catalysed by [DsrC]-trisulfide reductase subunit P: nrfD (D5125_09910).
- Nitrite <=> Nitrate. Nitrite + Acceptor + H2O <=> Nitrate + Reduced acceptor (R00798, EC 1.7.99.-). Catalysed by nitrate reductase (cytochrome): napA (D5125_03060), napA (D5125_03320).
- Nitrite <=> Ammonia. Ammonia + 3 NAD+ + 2 H2O <=> Nitrite + 3 NADH + 3 H+ (R00787, EC 1.7.1.4). Catalysed by nitrite reductase [NAD(P)H] small subunit: nirD (D5125_16690).
- Nitrite <=> Ammonia. Ammonia + 3 NADP+ + 2 H2O <=> Nitrite + 3 NADPH + 3 H+ (R00789, EC 1.7.1.4). Catalysed by nitrite reductase [NAD(P)H] small subunit: nirD.
- Thiosulfate <=> Sulfate. Thiosulfate + 5 H2O + 8 Ferricytochrome c <=> 2 Sulfate + 8 Ferrocytochrome c + 10 H+ (R10151). Catalysed by L-cysteine S-thiosulfotransferase: soxA (D5125_16330); L-cysteine S-thiosulfotransferase: soxX (D5125_16335); S-sulfosulfanyl-L-cysteine sulfohydrolase: soxB (D5125_05820); sulfur-oxidizing protein SoxY: soxY (D5125_16320); sulfur-oxidizing protein SoxZ: soxZ (D5125_16325).
- 2-Methylcitrate <=> 2-Methyl-trans-aconitate. 2-Methylcitrate <=> 2-Methyl-trans-aconitate + H2O (R11263, EC 4.2.1.117). Catalysed by 2-methylcitrate dehydratase (2-methyl-trans-aconitate forming): acnD (D5125_15660).
- 2-Methyl-trans-aconitate <=> (Z)-But-2-ene-1,2,3-tricarboxylate (R11264, EC 5.3.3.-). Catalysed by 2-methylaconitate isomerase: prpF (D5125_15655).
- (Z)-But-2-ene-1,2,3-tricarboxylate <=> (2S,3R)-3-Hydroxybutane-1,2,3-tricarboxylate. (2S,3R)-3-Hydroxybutane-1,2,3-tricarboxylate <=> (Z)-But-2-ene-1,2,3-tricarboxylate + H2O (R04425, EC 4.2.1.99). Catalysed by aconitate hydratase 2 / 2-methylisocitrate dehydratase: acnB.
- Nitrous oxide <=> Nitrogen. Nitrogen + 2 Ferricytochrome c + H2O <=> Nitrous oxide + 2 Ferrocytochrome c + 2 H+ (R02804, EC 1.7.2.4). Catalysed by nitrous-oxide reductase: nosZ (D5125_01765).
- Pyruvate <=> Phosphoenolpyruvate. ATP + Pyruvate <=> ADP + Phosphoenolpyruvate (R00200, EC 2.7.1.40). Catalysed by pyruvate kinase: pyk (D5125_08420), pyk (D5125_09490).
- Pyruvate <=> Acetyl-CoA. Pyruvate + CoA + NAD+ <=> Acetyl-CoA + CO2 + NADH + H+ (R00209, EC 1.2.1.104). Catalysed by pyruvate dehydrogenase E1 component: aceE (D5125_07980); dihydrolipoyl dehydrogenase: D5125_00130; pyruvate dehydrogenase E2 component (dihydrolipoyllysine-residue acetyltransferase): aceF (D5125_07975).
- L-Glutamate <=> L-Glutamine. 2 L-Glutamate + 2 Oxidized ferredoxin <=> L-Glutamine + 2-Oxoglutarate + 2 Reduced ferredoxin + 2 H+ (R00021, EC 1.4.7.1). Catalysed by glutamate synthase (ferredoxin): gltB (D5125_06615).
- 2-Oxoglutarate <=> Succinyl-CoA. 2-Oxoglutarate + CoA + NAD+ <=> Succinyl-CoA + CO2 + NADH + H+ (R08549, EC 1.2.1.105). Catalysed by dihydrolipoyl dehydrogenase: D5125_00130; 2-oxoglutarate dehydrogenase E2 component (dihydrolipoamide succinyltransferase): odhB (D5125_16370).
- L-Glutamate <=> L-Glutamyl-tRNA(Glu). tRNA(Glu) + L-Glutamate + ATP <=> L-Glutamyl-tRNA(Glu) + Diphosphate + AMP (R05578, EC 6.1.1.17). Catalysed by glutamyl-tRNA synthetase: gltX (D5125_15790).
- 5-Aminolevulinate <=> Porphobilinogen. 2 5-Aminolevulinate <=> Porphobilinogen + 2 H2O (R00036, EC 4.2.1.24). Catalysed by porphobilinogen synthase: hemB (D5125_10670).
- Porphobilinogen <=> Hydroxymethylbilane. 4 Porphobilinogen + H2O <=> Hydroxymethylbilane + 4 Ammonia (R00084, EC 2.5.1.61). Catalysed by hydroxymethylbilane synthase: hemC (D5125_05750).
- Uroporphyrinogen III <=> Precorrin 2. 2 S-Adenosyl-L-methionine + Uroporphyrinogen III <=> 2 S-Adenosyl-L-homocysteine + Precorrin 2 (R03194, EC 2.1.1.107). Catalysed by uroporphyrin-III C-methyltransferase / precorrin-2 dehydrogenase / sirohydrochlorin ferrochelatase: cobA (D5125_01820), cobA (D5125_13395); uroporphyrin-III C-methyltransferase: D5125_05740.
- Precorrin 2 <=> Sirohydrochlorin. Precorrin 2 + NAD+ <=> Sirohydrochlorin + NADH + H+ (R03947, EC 1.3.1.76). Catalysed by uroporphyrin-III C-methyltransferase / precorrin-2 dehydrogenase / sirohydrochlorin ferrochelatase: cobA.
- 3-Phospho-D-glycerate <=> 3-Phosphonooxypyruvate. 3-Phospho-D-glycerate + NAD+ <=> 3-Phosphonooxypyruvate + NADH + H+ (R01513, EC 1.1.1.95). Catalysed by D-3-phosphoglycerate dehydrogenase / 2-oxoglutarate reductase: D5125_14250.
- D-Fructose 6-phosphate <=> D-Fructose 1,6-bisphosphate. Diphosphate + D-Fructose 6-phosphate <=> Orthophosphate + D-Fructose 1,6-bisphosphate (R00764, EC 2.7.1.90). Catalysed by ATP-dependent phosphofructokinase / diphosphate-dependent phosphofructokinase: D5125_06470.
- L-Serine <=> O-Acetyl-L-serine. L-Serine + Acetyl-CoA <=> O-Acetyl-L-serine + CoA (R00586, EC 2.3.1.30). Catalysed by serine O-acetyltransferase: cysE (D5125_05225).
- alpha-D-Glucose 6-phosphate <=> beta-D-Fructose 6-phosphate (R02740, EC 5.3.1.9). Catalysed by glucose-6-phosphate isomerase: pgi.
- D-Gluconic acid <=> 2-Keto-D-gluconic acid. D-Gluconic acid + FAD <=> 2-Keto-D-gluconic acid + FADH2 (R01741, EC 1.1.99.3). Catalysed by gluconate 2-dehydrogenase gamma chain: D5125_14350.
- Ammonia <=> L-Glutamine. ATP + L-Glutamate + Ammonia <=> ADP + Orthophosphate + L-Glutamine (R00253, EC 6.3.1.2). Catalysed by glutamine synthetase: glnA (D5125_07360).
- Dimethyl sulfide <=> Dimethyl sulfoxide. Dimethyl sulfide + 2 Ferricytochrome c2 + H2O <=> Dimethyl sulfoxide + 2 Ferrocytochrome c2 + 2 H+ (R09500, EC 1.8.2.4). Catalysed by dimethylsulfide dehydrogenase subunit alpha: D5125_02000.
- 3'-Phosphoadenylyl sulfate <=> Adenylyl sulfate. 3'-Phosphoadenylyl sulfate + H2O <=> Adenylyl sulfate + Orthophosphate (R00508, EC 3.1.3.7). Catalysed by 3'(2'), 5'-bisphosphate nucleotidase: cysQ (D5125_11245).
- D-Glucose 1-phosphate <=> UDP-glucose. UTP + D-Glucose 1-phosphate <=> Diphosphate + UDP-glucose (R00289, EC 2.7.7.9). Catalysed by UTP--glucose-1-phosphate uridylyltransferase: galU (D5125_15635).
- Trithionate <=> HSO3-. Trithionate + HO- + NAD+ + 2 H2O <=> 3 HSO3- + NADH + H+ (R00295, EC 1.8.1.22). Catalysed by dissimilatory sulfite reductase alpha subunit: dsrA.
- N-Succinyl-LL-2,6-diaminoheptanedioate <=> LL-2,6-Diaminoheptanedioate. N-Succinyl-LL-2,6-diaminoheptanedioate + H2O <=> Succinate + LL-2,6-Diaminoheptanedioate (R02734, EC 3.5.1.18). Catalysed by succinyl-diaminopimelate desuccinylase: dapE (D5125_16295).
- LL-2,6-Diaminoheptanedioate <=> meso-2,6-Diaminoheptanedioate (R02735, EC 5.1.1.7). Catalysed by diaminopimelate epimerase: dapF (D5125_05795).
- meso-2,6-Diaminoheptanedioate <=> L-Lysine. meso-2,6-Diaminoheptanedioate <=> L-Lysine + CO2 (R00451, EC 4.1.1.20). Catalysed by diaminopimelate decarboxylase: lysA (D5125_05780).
- O-Phospho-L-serine <=> 3-Phosphonooxypyruvate. O-Phospho-L-serine + 2-Oxoglutarate <=> 3-Phosphonooxypyruvate + L-Glutamate (R04173, EC 2.6.1.52). Catalysed by phosphoserine aminotransferase: serC (D5125_14245).
- 2,3,4,5-Tetrahydrodipicolinate <=> (2S,4S)-4-Hydroxy-2,3,4,5-tetrahydrodipicolinate. 2,3,4,5-Tetrahydrodipicolinate + NAD+ + H2O <=> (2S,4S)-4-Hydroxy-2,3,4,5-tetrahydrodipicolinate + NADH + H+ (R04198, EC 1.17.1.8). Catalysed by 4-hydroxy-tetrahydrodipicolinate reductase: dapB (D5125_16840).
- 2,3,4,5-Tetrahydrodipicolinate <=> (2S,4S)-4-Hydroxy-2,3,4,5-tetrahydrodipicolinate. 2,3,4,5-Tetrahydrodipicolinate + NADP+ + H2O <=> (2S,4S)-4-Hydroxy-2,3,4,5-tetrahydrodipicolinate + NADPH + H+ (R04199, EC 1.17.1.8). Catalysed by 4-hydroxy-tetrahydrodipicolinate reductase: dapB.
- 2,3,4,5-Tetrahydrodipicolinate <=> N-Succinyl-2-L-amino-6-oxoheptanedioate. Succinyl-CoA + 2,3,4,5-Tetrahydrodipicolinate + H2O <=> CoA + N-Succinyl-2-L-amino-6-oxoheptanedioate (R04365, EC 2.3.1.117). Catalysed by 2,3,4,5-tetrahydropyridine-2,6-dicarboxylate N-succinyltransferase: dapD (D5125_00580).
- 2,4-Diamino-6-hydroxylaminotoluene <=> 2,4,6-Triaminotoluene (R08035, EC 1.8.1.22). Catalysed by dissimilatory sulfite reductase alpha subunit: dsrA.

Other genes on the map
- prpB (D5125_15605): methylisocitrate lyase [K03417; EC 4.1.3.30]
- fdx (D5125_05190): ferredoxin, 2Fe-2S [K04755]

This pathway is Microbial metabolism in diverse environments - Magnetovirga frankeli.
KEGG pathway mfra01120
Class: Pathway map

Modules complete in this genome
- Ectoine biosynthesis, aspartate => ectoine (M00033)
- Pentose phosphate pathway, oxidative phase, glucose-6P => ribulose-5P (M00006)
- Denitrification, nitrate => nitrogen (M00529)
- Sulfur oxidation, SOX system, thiosulfate => sulfate (M00595)
- Phosphate acetyltransferase-acetate kinase pathway, acetyl-CoA => acetate (M00579)
